Fructose and mannose metabolism in Glaesserella parasuis SH0165
Subsystem of KBase model GCF_000021885.1, a genome-scale metabolic model of Glaesserella parasuis SH0165. It holds 4 reactions and 4 genes.
The model file names no subsystems; reactions are grouped by the subsystem or pathway that their identifiers have in BiGG, VMH, KEGG or MetaCyc, so a group may be only a fragment of its pathway.

reaction | equation | compartment | EC | gene rule | PMID
rxn01870_c0: D-Fructose 1-phosphate D-glyceraldehyde-3-phosphate-lyase | D-fructose-1-phosphate <=> Glycerone-phosphate + D-Glyceraldehyde | cytosol | 4.1.2.13 | HAPS_RS10355 | -
rxn01620_c0: L-Fuculose-1-phosphate lactaldehyde-lyase | L-Fuculose1-phosphate <=> Glycerone-phosphate + L-Lactaldehyde | cytosol | 4.1.2.17 | HAPS_RS07430 | -
rxn02263_c0: L-fucose aldose-ketose-isomerase | L-Fucose <=> L-Fuculose | cytosol | 5.3.1.25, 5.3.1.3 | HAPS_RS07415 | -
rxn02319_c0: ATP:L-fuculose 1-phosphotransferase | ATP + L-Fuculose <=> ADP + H+ + L-Fuculose1-phosphate | cytosol | 2.7.1.51 | HAPS_RS07420 | -

Genes: HAPS_RS07420, HAPS_RS07430, HAPS_RS10355, HAPS_RS07415